3,8-divinyl-chlorophyllide a biosynthesis I (aerobic, light-dependent) in an organism or community that the file does not name
Subsystem of output_orthofinder_from_ec042 (PaulineGHG/aucomana), a genome-scale metabolic model of an organism or community that the file does not name. It holds 3 reactions and 3 genes.

- uroporphyrinogen-III + 4 H+ → coproporphyrinogen III + 4 CO2 in the cytosol. uroporphyrinogen decarboxylase, encoded by SF4069.
- coproporphyrinogen III + 2 H+ + dioxygen → protoporphyrinogen IX + 2 CO2 + 2 H2O in the cytosol. coproporphyrinogen III oxidase, encoded by SF2489.
- protoporphyrinogen IX + 3 dioxygen → protoporphyrin IX + 3 hydrogen peroxide in the cytosol. protoporphyrinogen oxidase, encoded by SF3926.

Genes: SF3926, SF2489, SF4069